Pathway: Citrate cycle (TCA cycle) - Escherichia coli O18:K1 PMV-1 (ExPEC)
KEGG pathway ecoi00020
Organism: Escherichia coli O18:K1 PMV-1 (ExPEC) (Prokaryotes > Bacteria > Enterobacteria > Escherichia)
Genes are placed on KEGG's reference pathway by orthology. The organism may not use every step.
Class: Metabolism > Carbohydrate metabolism

Citrate cycle (TCA cycle, Krebs cycle) (module M00009, complete in this genome)
(1) Acetyl-CoA + Oxaloacetate <=> Citrate. Citrate + CoA <=> Acetyl-CoA + H2O + Oxaloacetate (R00351, EC 2.3.3.1, 2.3.3.5). Catalysed by citrate synthase: gltA (ECOPMV1_00723); 2-methylcitrate synthase: prpC (ECOPMV1_00339).
(2) Citrate <=> Isocitrate. Citrate <=> cis-Aconitate + H2O (R01325, EC 4.2.1.3). Catalysed by aconitate hydratase 2 / 2-methylisocitrate dehydratase: acnB (ECOPMV1_00124); aconitate hydratase A / 2-methylisocitrate dehydratase: acnA (ECOPMV1_01474). Then: Isocitrate <=> cis-Aconitate + H2O (R01900, EC 4.2.1.3). Catalysed by aconitate hydratase 2 / 2-methylisocitrate dehydratase: acnB; aconitate hydratase A / 2-methylisocitrate dehydratase: acnA. Alternatively: Citrate <=> Isocitrate (R01324, EC 4.2.1.3). Catalysed by aconitate hydratase 2 / 2-methylisocitrate dehydratase: acnB; aconitate hydratase A / 2-methylisocitrate dehydratase: acnA.
(3) Isocitrate => 2-Oxoglutarate. Isocitrate + NADP+ <=> Oxalosuccinate + NADPH + H+ (R01899, EC 1.1.1.42). Catalysed by isocitrate dehydrogenase: icd_1 (ECOPMV1_01215). Then: Oxalosuccinate <=> 2-Oxoglutarate + CO2 (R00268, EC 1.1.1.42). Catalysed by isocitrate dehydrogenase: icd_1. Alternatively: Isocitrate + NADP+ <=> 2-Oxoglutarate + CO2 + NADPH + H+ (R00267, EC 1.1.1.42). Catalysed by isocitrate dehydrogenase: icd_1.
(4) 2-Oxoglutarate + Enzyme N6-(lipoyl)lysine => [Dihydrolipoyllysine-residue succinyltransferase] S-succinyldihydrolipoyllysine. 2-Oxoglutarate + Thiamin diphosphate <=> 3-Carboxy-1-hydroxypropyl-ThPP + CO2 (R00621, EC 1.2.4.2). Catalysed by 2-oxoglutarate dehydrogenase E1 component: sucA_1 (ECOPMV1_00729), sucA_2 (ECOPMV1_04497). Then: 3-Carboxy-1-hydroxypropyl-ThPP + Enzyme N6-(lipoyl)lysine <=> [Dihydrolipoyllysine-residue succinyltransferase] S-succinyldihydrolipoyllysine + Thiamin diphosphate (R03316, EC 1.2.4.2). Catalysed by 2-oxoglutarate dehydrogenase E1 component: sucA_1, sucA_2. Alternatively: 2-Oxoglutarate + Enzyme N6-(lipoyl)lysine <=> [Dihydrolipoyllysine-residue succinyltransferase] S-succinyldihydrolipoyllysine + CO2 (R01700, EC 1.2.4.2). Catalysed by 2-oxoglutarate dehydrogenase E1 component: sucA_1, sucA_2.
(5) [Dihydrolipoyllysine-residue succinyltransferase] S-succinyldihydrolipoyllysine <=> Succinyl-CoA + Enzyme N6-(dihydrolipoyl)lysine. Succinyl-CoA + Enzyme N6-(dihydrolipoyl)lysine <=> CoA + [Dihydrolipoyllysine-residue succinyltransferase] S-succinyldihydrolipoyllysine (R02570, EC 2.3.1.61). Catalysed by 2-oxoglutarate dehydrogenase E2 component (dihydrolipoamide succinyltransferase): sucB_1 (ECOPMV1_00730), sucB_2 (ECOPMV1_04498).
(6) Enzyme N6-(dihydrolipoyl)lysine <=> Enzyme N6-(lipoyl)lysine. Enzyme N6-(dihydrolipoyl)lysine + NAD+ <=> Enzyme N6-(lipoyl)lysine + NADH + H+ (R07618, EC 1.8.1.4). Catalysed by dihydrolipoyl dehydrogenase: lpdA_1 (ECOPMV1_00122), lpd (ECOPMV1_04499).
(7) Succinyl-CoA <=> Succinate. ATP + Succinate + CoA <=> ADP + Orthophosphate + Succinyl-CoA (R00405, EC 6.2.1.5). Catalysed by succinyl-CoA synthetase alpha subunit: sucD_1 (ECOPMV1_00732), sucD_2 (ECOPMV1_04501); succinyl-CoA synthetase beta subunit: sucC_1 (ECOPMV1_00731), sucC_2 (ECOPMV1_04500).
(8) Succinate <=> Fumarate. Quinone + Succinate <=> Hydroquinone + Fumarate (R02164, EC 1.3.5.1). Catalysed by succinate dehydrogenase flavoprotein subunit: sdhA (ECOPMV1_00727); succinate dehydrogenase iron-sulfur subunit: sdhB (ECOPMV1_00728); succinate dehydrogenase cytochrome b subunit: sdhC (ECOPMV1_00725); succinate dehydrogenase membrane anchor subunit: sdhD (ECOPMV1_00726); succinate dehydrogenase flavoprotein subunit: frdA (ECOPMV1_04617); succinate dehydrogenase iron-sulfur subunit: frdB (ECOPMV1_04616); succinate dehydrogenase subunit C: frdC (ECOPMV1_04615); succinate dehydrogenase subunit D: frdD (ECOPMV1_04614).
(9) Fumarate <=> (S)-Malate. (S)-Malate <=> Fumarate + H2O (R01082, EC 4.2.1.2). Catalysed by fumarate hydratase D: ECOPMV1_01771; fumarate hydratase, class I: fumA (ECOPMV1_01707), fumB (ECOPMV1_04581); fumarate hydratase, class II: fumC (ECOPMV1_01706); fumarate hydratase E: yggD (ECOPMV1_03203).
(10) (S)-Malate => Oxaloacetate. (S)-Malate + NAD+ <=> Oxaloacetate + NADH + H+ (R00342, EC 1.1.1.37). Catalysed by malate dehydrogenase: mdh (ECOPMV1_03540). Alternatively: (S)-Malate + Quinone <=> Oxaloacetate + Hydroquinone (R00361, EC 1.1.5.4). Catalysed by malate dehydrogenase (quinone): mqo (ECOPMV1_02371).

Pyruvate oxidation, pyruvate => acetyl-CoA (module M00307, complete in this genome)
(1) Pyruvate + Thiamin diphosphate => 2-(alpha-Hydroxyethyl)thiamine diphosphate. Pyruvate + Thiamin diphosphate <=> 2-(alpha-Hydroxyethyl)thiamine diphosphate + CO2 (R00014, EC 1.2.4.1). Catalysed by pyruvate dehydrogenase E1 component: aceE (ECOPMV1_00120).
(2) 2-(alpha-Hydroxyethyl)thiamine diphosphate + Enzyme N6-(lipoyl)lysine <=> [Dihydrolipoyllysine-residue acetyltransferase] S-acetyldihydrolipoyllysine + Thiamin diphosphate (R03270, EC 1.2.4.1). Catalysed by pyruvate dehydrogenase E1 component: aceE.
(3) [Dihydrolipoyllysine-residue acetyltransferase] S-acetyldihydrolipoyllysine <=> Acetyl-CoA + Enzyme N6-(dihydrolipoyl)lysine. Acetyl-CoA + Enzyme N6-(dihydrolipoyl)lysine <=> CoA + [Dihydrolipoyllysine-residue acetyltransferase] S-acetyldihydrolipoyllysine (R02569, EC 2.3.1.12). Catalysed by pyruvate dehydrogenase E2 component (dihydrolipoyllysine-residue acetyltransferase): aceF (ECOPMV1_00121).
Alternative to steps 1-3: Pyruvate => Acetyl-CoA. Pyruvate + CoA + NAD+ <=> Acetyl-CoA + CO2 + NADH + H+ (R00209, EC 1.2.1.104). Catalysed by pyruvate dehydrogenase E1 component: aceE; dihydrolipoyl dehydrogenase: lpdA_1, lpd; pyruvate dehydrogenase E2 component (dihydrolipoyllysine-residue acetyltransferase): aceF. Alternatively: 2 Reduced ferredoxin + Acetyl-CoA + CO2 + 2 H+ <=> 2 Oxidized ferredoxin + Pyruvate + CoA (R01196, EC 1.2.7.1). Catalysed by pyruvate-ferredoxin/flavodoxin oxidoreductase: porA (ECOPMV1_01547). Alternatively: Pyruvate + CoA + Oxidized flavodoxin <=> Acetyl-CoA + CO2 + Reduced flavodoxin (R10866, EC 1.2.8.1). Catalysed by pyruvate-ferredoxin/flavodoxin oxidoreductase: porA.
(4) Enzyme N6-(dihydrolipoyl)lysine <=> Enzyme N6-(lipoyl)lysine. Reaction R07618 (lpdA_1, lpd), as in step 6 of module M00009.

Further reactions
Oxaloacetate => Phosphoenolpyruvate. ATP + Oxaloacetate <=> ADP + Phosphoenolpyruvate + CO2 (R00341, EC 4.1.1.49). Catalysed by phosphoenolpyruvate carboxykinase (ATP): pckA (ECOPMV1_03709).

Modules complete in this genome
Citrate cycle, first carbon oxidation, oxaloacetate => 2-oxoglutarate (M00010)
Citrate cycle, second carbon oxidation, 2-oxoglutarate => oxaloacetate (M00011)
Gluconeogenesis, oxaloacetate => fructose-6P (M00003)
Citrate cycle (TCA cycle, Krebs cycle) (M00009)
Pyruvate oxidation, pyruvate => acetyl-CoA (M00307)
Methylcitrate cycle (M00982)
